One subsystem of Pseudomonas putida KT2440 merged with RP_model_1_4 (brsynth/rptools), a genome-scale metabolic model of Pseudomonas putida KT2440: 4 reactions and 4 genes.

- IMP + H2O ⇌ 5-formamido-1-(5-phospho-D-ribosyl)imidazole-4-carboxamide(2-) in the cytoplasm. R26F0C5C0 (EC 2.1.2.3, 3.5.4.10), encoded by PUR9_PSEPK. Rhea 18445, 18446; KEGG R01127; MetaNetX MNXR100783.
- H2O + L-glutamine + 5-phospho-alpha-D-ribose 1-diphosphate → diphosphate + L-glutamate + 5-phospho-beta-D-ribosylaminium(1-) in the cytoplasm. RC63EFB16 (EC 2.4.2.14), encoded by Q88LD5_PSEPK. Rhea 14905, 14906; KEGG R01072; MetaNetX MNXR100287.
- glycine + ATP + 5-phospho-beta-D-ribosylaminium(1-) → H(+) + N(1)-(5-phospho-D-ribosyl)glycinamide(1-) + ADP + phosphate in the cytoplasm. RB87F9B6 (EC 6.3.4.13), encoded by PUR2_PSEPK. KEGG R04144; MetaNetX MNXR103139.
- ATP + formate + N(1)-(5-phospho-D-ribosyl)glycinamide(1-) → H(+) + N(2)-formyl-N(1)-(5-phospho-D-ribosyl)glycinamide(2-) + ADP + phosphate in the cytoplasm. R8C94D057 (EC 2.1.2.-), encoded by PURT_PSEPK. Rhea 24829, 24830; KEGG R06974; MetaNetX MNXR100042.

Subsystem: seed:De Novo Purine Biosynthesis/Ribose5P to PRPP